One subsystem of modelseedpy_model (C-CoMP-STC/GEM-mit1002), a genome-scale metabolic model of an organism or community that the file does not name: 10 reactions and 7 genes.
The model file names no subsystems; reactions are grouped by the subsystem or pathway that their identifiers have in BiGG, VMH, KEGG or MetaCyc, so a group may be only a fragment of its pathway.

1. ATP:D-tagatose-6-phosphate 1-phosphotransferase, EC 2.7.1.11, 2.7.1.144, 2.7.1.56
   D-Tagatose 6-phosphate + ATP → D-Tagatose 1,6-biphosphate + ADP + H+  (cytosol)
   Genes: 1912

2. UDPglucose 4-epimerase, EC 5.1.3.2
   UDP-glucose ⇌ UDP-galactose  (cytosol)
   Genes: 4032 or 946

3. UDPglucose:alpha-D-galactose-1-phosphate uridylyltransferase, EC 2.7.7.12
   UDP-glucose + D-Galactose 1-phosphate ⇌ UDP-galactose + Glucose-1-phosphate  (cytosol)
   Genes: 181

4. N-Acetyl-D-galactosamine 6-phosphate amidohydrolase, EC 3.5.1.25
   N-Acetyl-D-galactosamine 6-phosphate + H2O ⇌ D-Galactosamine 6-phosphate + Acetate  (cytosol)
   Genes: 887

5. a-galactosidase (stachyose), EC 3.2.1.22
   Stachyose + H2O → Galactose + Melitose  (cytosol)
   Genes: 187

6. melibiose galactohydrolase, EC 3.2.1.22
   Melibiose + H2O ⇌ D-Glucose + Galactose  (cytosol)
   Genes: 187

7. ATP:D-galactose 1-phosphotransferase, EC 2.7.1.6
   ATP + Galactose → ADP + H+ + D-Galactose 1-phosphate  (cytosol)
   Genes: 182

8. UTP:alpha-D-galactose-1-phosphate uridylyltransferase, EC 2.7.7.10
   D-Galactose 1-phosphate + UTP → PPi + UDP-galactose  (cytosol)
   Genes: 181

9. Raffinose galactohydrolase, EC 3.2.1.22
   Melitose + H2O → Sucrose + Galactose  (cytosol)
   Genes: 187

10. rxn03838, EC 3.2.1.22
   Manninotriose + H2O → Galactose + Melibiose  (cytosol)
   Genes: 187

Subsystem: Galactose metabolism